Glycerophospholipid metabolism in Salmonella enterica subsp enterica serovar Agona str 13 E 05 (part 1 of 2)
Subsystem of AGORA2 Salmonella enterica subsp enterica serovar Agona str 13 E 05, a genome-scale metabolic model of Salmonella enterica subsp enterica serovar Agona str 13 E 05, version 2.01. It holds 206 reactions and 68 genes.

- 2-Acyl-1-(1-Alkenyl)-Sn-Glycero-3-Phosphate + H2O <=> 1-Alkenyl-2-acylglycerol + 2 H+ + phosphate in the cytosol. 2-Acyl-1-(1-alkenyl)-sn-glycero-3-phosphate hydrolase, encoded by WP_000830109.1.
- 1-Alkenyl-2-acylglycerol + CDPcholine <=> Choline plasmalogen + CMP + H+ in the cytosol. CDPcholine:1-alkenyl-2-acylglycerol cholinephosphotransferase, encoded by WP_000040012.1.
- 1-alkyl 2-acylglycerol + CDPcholine <=> 1-alkyl 2-acylglycerol 3-phosphocholine + CMP + H2O + H+ in the cytosol. 1-Alkyl-2-acylglycerol: choline phosphotransferase, encoded by WP_000052221.1.
- 1-alkyl-sn-glycerol 3-phosphate(1-) + Acetyl-CoA + H+ <=> 2-Acetyl-1-alkyl-sn-glycero-3-phosphate + CoA in the cytosol. Acetyl-CoA:1-alkyl-sn-glycero-3-phosphate 2-O-acetyltransferase, encoded by SA13_RS22390 or WP_001263885.1.
- 14-methyl-hexa-decanoyl-ACP + CoA <=> acyl carrier protein + fa12coa,Anteiso-C17:0 CoA Anteisoheptadecanoyl-CoA in the cytosol. 14-methyl-hexa-decanoyl-ACP[acyl-carrier-protein] transferase (EC 2.3.1.180), encoded by SA13_RS22925.
- 2-methylbutanoyl-CoA(4-) + acyl carrier protein <=> 2-methylbutanoyl-ACP,2-methylbutyryl-ACP + CoA in the cytosol. 2-methylbutanoyl-CoA[acyl-carrier-protein] transferase (EC 2.3.1.180), encoded by SA13_RS22925.
- 12-methyl-tetra-decanoyl-ACP + CoA <=> acyl carrier protein + fa4coa,Anteiso-C15:0 CoA Anteisopentadecanoyl-CoA in the cytosol. 12-methyl-tetra-decanoyl-ACP[acyl-carrier-protein] transferase (EC 2.3.1.180), encoded by SA13_RS22925.
- acyl carrier protein + isobutyryl-CoA(4-) <=> 2-methylpropionyl-ACP,isobutyryl-ACP + CoA in the cytosol. 2-methylpropionyl-CoA[acyl-carrier-protein] transferase (EC 2.3.1.180), encoded by SA13_RS22925.
- 14-methyl-pentadecanoyl-ACP + CoA <=> acyl carrier protein + fa6coa,Iso-C16:0 CoA Isohexadecanoyl-CoA in the cytosol. 14-methyl-pentadecanoyl-ACP[acyl-carrier-protein] transferase (EC 2.3.1.180), encoded by SA13_RS22925.
- 15-methyl-hexa-decanoyl-ACP + CoA <=> acyl carrier protein + fa11coa, Iso-C17:0 CoA Isoheptadecanoyl-CoA in the cytosol. 15-methyl-hexa-decanoyl-ACP[acyl-carrier-protein] transferase (EC 2.3.1.180), encoded by SA13_RS22925.
- 13-methyl-tetra-decanoyl-ACP + CoA <=> acyl carrier protein + fa3coa,Iso-C15:0 CoA Isopentadecanoyl-CoA in the cytosol. 13-methyl-tetra-decanoyl-ACP[acyl-carrier-protein] transferase (EC 2.3.1.180), encoded by SA13_RS22925.
- 12-methyl-tridecanoyl-ACP + CoA <=> acyl carrier protein + fa1coa,Iso-C14:0 CoA Isotetradecanoyl-CoA in the cytosol. 12-methyl-tridecanoyl-ACP[acyl-carrier-protein] transferase (EC 2.3.1.180), encoded by SA13_RS22925.
- acyl carrier protein + Isovaleryl-CoA <=> 3-methylbutanoyl-ACP,isovaleryl-ACP + CoA in the cytosol. 3-methylbutanoyl-CoA[acyl-carrier-protein] transferase (EC 2.3.1.180), encoded by SA13_RS22925.
- CoA + Palmitoyl-ACP (n-C16:0ACP) <=> acyl carrier protein + Palmitoyl-CoA (n-C16:0CoA) in the cytosol. hexadecanoyl-ACP[acyl-carrier-protein] transferase (EC 2.3.1.180), encoded by SA13_RS22925.
- CoA + Octadecanoyl-ACP (n-C18:0ACP) <=> acyl carrier protein + Stearoyl-CoA (n-C18:0CoA) in the cytosol. stearyl-ACP[acyl-carrier-protein] transferase (EC 2.3.1.180), encoded by SA13_RS22925.
- CoA + Myristoyl-ACP (n-C14:0ACP) <=> acyl carrier protein + Tetradecanoyl-CoA (n-C14:0CoA) in the cytosol. tetradecanoyl-ACP[acyl-carrier-protein] transferase (EC 2.3.1.180), encoded by SA13_RS22925.
- 1-tetradecanoyl-sn-glycerol 3-phosphate + Tetradecanoyl-CoA (n-C14:0CoA) => CoA + 1,2-ditetradecanoyl-sn-glycerol 3-phosphate in the cytosol. myristoyl-1-acylglycerol-3-phosphate O-acyltransferase (EC 2.3.1.51), encoded by WP_000965730.1 or SA13_RS12015.
- CTP + H+ + 1,2-ditetradecanoyl-sn-glycerol 3-phosphate => CDP-1,2-ditetradecanoylglycerol + Diphosphate in the cytosol. CDP-diacylglycerol synthetase (n-C14:0) (EC 2.7.7.41), encoded by WP_000922422.1 or SA13_RS27330.
- CDP-1,2-ditetradecanoylglycerol + H2O => CMP + 2 H+ + 1,2-ditetradecanoyl-sn-glycerol 3-phosphate in the cytosol. CDP-Diacylglycerol pyrophostatase (n-C14:0) (EC 3.6.1.26), encoded by SA13_RS25510 or WP_000750756.1.
- CDP-1,2-ditetradecanoylglycerol + Glycerol 3-phosphate => CMP + H+ + Phosphatidylglycerophosphate (ditetradecanoyl, n-C14:0) in the cytosol. Phosphatidylglycerol synthase (n-C14:0) (EC 2.7.8.5), encoded by SA13_RS17425 or WP_001160192.1.
- H2O + Phosphatidylglycerophosphate (ditetradecanoyl, n-C14:0) => Phosphatidylglycerol (ditetradecanoyl, n-C14:0) + phosphate in the cytosol. phosphatidylglycerol phosphate phosphatase (n-C14:0) (EC 3.1.3.27), encoded by (WP_000154063.1 or SA13_RS09100) or (WP_000948651.1 or SA13_RS20355).
- 2 Phosphatidylglycerol (ditetradecanoyl, n-C14:0) <=> cardiolipin (tetratetradecanoyl, n-C14:0) + Glycerol in the cytosol. myristoyl-cardiolipin synthase (EC 2.7.8.-), encoded by SA13_RS20210 or SA13_RS27030.
- 2 Phosphatidylglycerol (dihexadecanoyl, n-C16:0) <=> cardiolipin (tetrahexadecanoyl, n-C16:0) + Glycerol in the cytosol. palmitoyl-cardiolipin synthase (EC 2.7.8.-), encoded by SA13_RS20210 or SA13_RS27030.
- 2 Phosphatidylglycerol (dioctadecanoyl, n-C18:0) <=> cardiolipin (tetraoctadecanoyl, n-C18:0) + Glycerol in the cytosol. stearoyl-cardiolipin synthase (EC 2.7.8.-), encoded by SA13_RS27030 or SA13_RS20210.
- 2 Phosphatidylglycerol (12-methyl-tetradecanoyl, anteiso-C15) <=> cardiolipin (12-methyl-tetradecanoyl, anteiso-C15) + Glycerol in the cytosol. anteisopentadecanoyl-cardiolipin synthase (EC 2.7.8.-), encoded by SA13_RS27030 or SA13_RS20210.
- 2 Phosphatidylglycerol (14-methyl-hexadecanoyl, anteiso-C17) <=> cardiolipin (14-methyl-hexadecanoyl, anteiso-C17) + Glycerol in the cytosol. anteisoheptadecanoyl-cardiolipin synthase (EC 2.7.8.-), encoded by SA13_RS27030 or SA13_RS20210.
- 2 Phosphatidylglycerol (12-methyltridecanoyl, iso-C14) <=> cardiolipin (12-methyl-tridecanoyl, iso-C14) + Glycerol in the cytosol. isotetradecanoyl-cardiolipin synthase (EC 2.7.8.-), encoded by SA13_RS27030 or SA13_RS20210.
- 2 Phosphatidylglycerol (13-methyltetradecanoyl, iso-C15) <=> cardiolipin (13-methyl-tetradecanoyl, iso-C15) + Glycerol in the cytosol. isopentadecanoyl-cardiolipin synthase (EC 2.7.8.-), encoded by SA13_RS27030 or SA13_RS20210.
- 2 Phosphatidylglycerol (14-methylpentadecanoyl, iso-C16) <=> cardiolipin (14-methyl-pentadecanoyl, iso-C16) + Glycerol in the cytosol. isohexadecanoyl-cardiolipin synthase (EC 2.7.8.-), encoded by SA13_RS20210 or SA13_RS27030.
- 2 Phosphatidylglycerol (15-methyl-hexadecanoyl, iso-C17) <=> cardiolipin (15-methyl-hexadecanoyl, iso-C17) + Glycerol in the cytosol. isoheptadecanoyl-cardiolipin synthase (EC 2.7.8.-), encoded by SA13_RS27030 or SA13_RS20210.
- Glycerol + NAD+ => glycerone + H+ + NADH in the cytosol. Glycerol dehydrogenase (EC 1.1.1.6), encoded by (SA13_RS14800 or SA13_RS25735 or WP_000374043.1 or SA13_RS09935 or WP_000258843.1) or (WP_000258843.1 or WP_000374043.1 or SA13_RS14800 or SA13_RS25735 or SA13_RS09935).
- ATP + Glycerol => ADP + Glycerol 3-phosphate + H+ in the cytosol. Glycerol Kinase (EC 2.7.1.30), encoded by WP_000136808.1 or SA13_RS25850.
- Dodecanoyl-ACP (n-C12:0ACP) + Glycerol 3-phosphate => 1-acyl-sn-glycerol 3-phosphate(2-) + acyl carrier protein in the cytosol. glycerol-3-phosphate acyltransferase (C12:0) (EC 2.3.1.15), encoded by (WP_001272784.1 or SA13_RS25385) or (SA13_RS15605 and SA13_RS22935).
- 1-acyl-sn-glycerol 3-phosphate(2-) + Dodecanoyl-ACP (n-C12:0ACP) => acyl carrier protein + 1,2-didodecanoyl-sn-glycerol 3-phosphate in the cytosol. 1-tetradecanoyl-sn-glycerol 3-phosphate O-acyltransferase (n-C12:0) (EC 2.3.1.51), encoded by SA13_RS12015 or WP_000965730.1.
- CTP + H+ + 1,2-didodecanoyl-sn-glycerol 3-phosphate => CDP-1,2-didodecanoylglycerol + Diphosphate in the cytosol. CDP-diacylglycerol synthetase (n-C12:0) (EC 2.7.7.41), encoded by WP_000922422.1 or SA13_RS27330.
- CDP-1,2-didodecanoylglycerol + H2O => CMP + 2 H+ + 1,2-didodecanoyl-sn-glycerol 3-phosphate in the cytosol. CDP-Diacylglycerol pyrophostatase (n-C12:0) (EC 3.6.1.26), encoded by WP_000750756.1 or SA13_RS25510.
- CDP-1,2-didodecanoylglycerol + Glycerol 3-phosphate => CMP + H+ + Phosphatidylglycerophosphate (didodecanoyl, n-C12:0) in the cytosol. Phosphatidylglycerol synthase (n-C12:0) (EC 2.7.8.5), encoded by SA13_RS17425 or WP_001160192.1.
- H2O + Phosphatidylglycerophosphate (didodecanoyl, n-C12:0) => Phosphatidylglycerol (didodecanoyl, n-C12:0) + phosphate in the cytosol. phosphatidylglycerol phosphate phosphatase (n-C14:0) (EC 3.1.3.27), encoded by (SA13_RS09100 or WP_000154063.1) or (SA13_RS20355 or WP_000948651.1).
- CDP-1,2-didodecanoylglycerol + L-serine => CMP + H+ + phosphatidylserine (didodecanoyl, n-C12:0) in the cytosol. Phosphatidylserine syntase (n-C12:0) (EC 2.7.8.8), encoded by SA13_RS16565.
- H+ + phosphatidylserine (didodecanoyl, n-C12:0) => CO2 + phosphatidylethanolamine (didodecanoyl, n-C12:0) in the cytosol. Phosphatidylserine decarboxylase (n-C12:0) (EC 4.1.1.65), encoded by SA13_RS19320.
- 1-acyl-sn-glycerol 3-phosphate(2-) + H2O => laurate + Glycerol 3-phosphate + H+ in the cytosol. Lysophospholipase L1 (2-acylglycerophosphotidate, n-C12:0) (EC 3.1.1.5), encoded by WP_000487685.1 or SA13_RS26150.
- Glycerol 3-phosphate + Myristoyl-ACP (n-C14:0ACP) => 1-tetradecanoyl-sn-glycerol 3-phosphate + acyl carrier protein in the cytosol. glycerol-3-phosphate acyltransferase (C14:0) (EC 2.3.1.15), encoded by (WP_001272784.1 or SA13_RS25385) or (SA13_RS15605 and SA13_RS22935).
- 1-tetradecanoyl-sn-glycerol 3-phosphate + Myristoyl-ACP (n-C14:0ACP) => acyl carrier protein + 1,2-ditetradecanoyl-sn-glycerol 3-phosphate in the cytosol. 1-tetradecanoyl-sn-glycerol 3-phosphate O-acyltransferase (n-C14:0) (EC 2.3.1.51), encoded by WP_000965730.1 or SA13_RS12015.
- 1-tetradecanoyl-sn-glycerol 3-phosphate + H2O => Glycerol 3-phosphate + H+ + tetradecanoate (n-C14:0) in the cytosol. Lysophospholipase L1 (2-acylglycerophosphotidate, n-C14:0) (EC 3.1.1.5), encoded by WP_000487685.1 or SA13_RS26150.
- Glycerol 3-phosphate + cis-tetradec-7-enoyl-[acyl-carrier protein] (n-C14:1) => 1-tetradec-7-enoyl-sn-glycerol 3-phosphate + acyl carrier protein in the cytosol. glycerol-3-phosphate acyltransferase (C14:1) (EC 2.3.1.15), encoded by (WP_001272784.1 or SA13_RS25385) or (SA13_RS15605 and SA13_RS22935).
- 1-tetradec-7-enoyl-sn-glycerol 3-phosphate + cis-tetradec-7-enoyl-[acyl-carrier protein] (n-C14:1) => acyl carrier protein + 1,2-ditetradec-7-enoyl-sn-glycerol 3-phosphate in the cytosol. 1-tetradec-7-enoyl-sn-glycerol 3-phosphate O-acyltransferase (n-C14:1) (EC 2.3.1.51), encoded by SA13_RS12015 or WP_000965730.1.
- CTP + H+ + 1,2-ditetradec-7-enoyl-sn-glycerol 3-phosphate => CDP-1,2-ditetradec-7-enoylglycerol + Diphosphate in the cytosol. CDP-diacylglycerol synthetase (n-C14:1) (EC 2.7.7.41), encoded by WP_000922422.1 or SA13_RS27330.
- CDP-1,2-ditetradec-7-enoylglycerol + H2O => CMP + 2 H+ + 1,2-ditetradec-7-enoyl-sn-glycerol 3-phosphate in the cytosol. CDP-Diacylglycerol pyrophostatase (n-C14:1) (EC 3.6.1.26), encoded by WP_000750756.1 or SA13_RS25510.
- CDP-1,2-ditetradec-7-enoylglycerol + Glycerol 3-phosphate => CMP + H+ + Phosphatidylglycerophosphate (ditetradec-7-enoyl, n-C14:1) in the cytosol. Phosphatidylglycerol synthase (n-C14:1) (EC 2.7.8.5), encoded by WP_001160192.1 or SA13_RS17425.
- H2O + Phosphatidylglycerophosphate (ditetradec-7-enoyl, n-C14:1) => Phosphatidylglycerol (ditetradec-7-enoyl, n-C14:1) + phosphate in the cytosol. phosphatidylglycerol phosphate phosphatase (n-C14:1) (EC 3.1.3.27), encoded by (SA13_RS09100 or WP_000154063.1) or (WP_000948651.1 or SA13_RS20355).
- CDP-1,2-ditetradec-7-enoylglycerol + L-serine => CMP + H+ + phosphatidylserine (ditetradec-7-enoyl, n-C14:1) in the cytosol. Phosphatidylserine syntase (n-C14:1) (EC 2.7.8.8), encoded by SA13_RS16565.
- H+ + phosphatidylserine (ditetradec-7-enoyl, n-C14:1) => CO2 + phosphatidylethanolamine (ditetradec-7-enoyl, n-C14:1) in the cytosol. Phosphatidylserine decarboxylase (n-C14:1) (EC 4.1.1.65), encoded by SA13_RS19320.
- 1-tetradec-7-enoyl-sn-glycerol 3-phosphate + H2O => Glycerol 3-phosphate + H+ + tetradecenoate (n-C14:1) in the cytosol. Lysophospholipase L1 (2-acylglycerophosphotidate, n-C14:1) (EC 3.1.1.5), encoded by WP_000487685.1 or SA13_RS26150.
- Glycerol 3-phosphate + Palmitoyl-ACP (n-C16:0ACP) => 1-hexadecanoyl-sn-glycerol 3-phosphate + acyl carrier protein in the cytosol. glycerol-3-phosphate acyltransferase (C16:0) (EC 2.3.1.15), encoded by (WP_001272784.1 or SA13_RS25385) or (SA13_RS15605 and SA13_RS22935).
- 1-hexadecanoyl-sn-glycerol 3-phosphate + Palmitoyl-CoA (n-C16:0CoA) => CoA + 1,2-dihexadecanoyl-sn-glycerol 3-phosphate in the cytosol. palmitoyl-1-acylglycerol-3-phosphate O-acyltransferase (EC 2.3.1.51), encoded by SA13_RS12015 or WP_000965730.1.
- CTP + H+ + 1,2-dihexadecanoyl-sn-glycerol 3-phosphate => CDP-1,2-dihexadecanoylglycerol + Diphosphate in the cytosol. CDP-diacylglycerol synthetase (n-C16:0) (EC 2.7.7.41), encoded by SA13_RS27330 or WP_000922422.1.
- CDP-1,2-dihexadecanoylglycerol + H2O => CMP + 2 H+ + 1,2-dihexadecanoyl-sn-glycerol 3-phosphate in the cytosol. CDP-Diacylglycerol pyrophostatase (n-C16:0) (EC 3.6.1.26), encoded by SA13_RS25510 or WP_000750756.1.
- CDP-1,2-dihexadecanoylglycerol + Glycerol 3-phosphate => CMP + H+ + Phosphatidylglycerophosphate (dihexadecanoyl, n-C16:0) in the cytosol. Phosphatidylglycerol synthase (n-C16:0) (EC 2.7.8.5), encoded by WP_001160192.1 or SA13_RS17425.
- H2O + Phosphatidylglycerophosphate (dihexadecanoyl, n-C16:0) => Phosphatidylglycerol (dihexadecanoyl, n-C16:0) + phosphate in the cytosol. phosphatidylglycerol phosphate phosphatase (n-C16:0) (EC 3.1.3.27), encoded by (SA13_RS09100 or WP_000154063.1) or (WP_000948651.1 or SA13_RS20355).
- CDP-1,2-dihexadecanoylglycerol + L-serine => CMP + H+ + phosphatidylserine (dihexadecanoyl, n-C16:0) in the cytosol. Phosphatidylserine syntase (n-C16:0) (EC 2.7.8.8), encoded by SA13_RS16565.
- H+ + phosphatidylserine (dihexadecanoyl, n-C16:0) => CO2 + phosphatidylethanolamine (dihexadecanoyl, n-C16:0) in the cytosol. Phosphatidylserine decarboxylase (n-C16:0) (EC 4.1.1.65), encoded by SA13_RS19320.
- 1-hexadecanoyl-sn-glycerol 3-phosphate + Palmitoyl-ACP (n-C16:0ACP) => acyl carrier protein + 1,2-dihexadecanoyl-sn-glycerol 3-phosphate in the cytosol. 1-hexadecanoyl-sn-glycerol 3-phosphate O-acyltransferase (n-C16:0) (EC 2.3.1.51), encoded by WP_000965730.1 or SA13_RS12015.
- 1-hexadecanoyl-sn-glycerol 3-phosphate + H2O => Glycerol 3-phosphate + H+ + Hexadecanoate (n-C16:0) in the cytosol. Lysophospholipase L1 (2-acylglycerophosphotidate, n-C16:0) (EC 3.1.1.5), encoded by WP_000487685.1 or SA13_RS26150.
- Glycerol 3-phosphate + cis-hexadec-9-enoyl-[acyl-carrier protein] (n-C16:1) => 1-hexadec-9-enoyl-sn-glycerol 3-phosphate + acyl carrier protein in the cytosol. glycerol-3-phosphate acyltransferase (C16:1) (EC 2.3.1.15), encoded by (WP_001272784.1 or SA13_RS25385) or (SA13_RS15605 and SA13_RS22935).
- 1-hexadec-9-enoyl-sn-glycerol 3-phosphate + cis-hexadec-9-enoyl-[acyl-carrier protein] (n-C16:1) => acyl carrier protein + 1,2-dihexadec-9-enoyl-sn-glycerol 3-phosphate in the cytosol. 1-hexadec-7-enoyl-sn-glycerol 3-phosphate O-acyltransferase (n-C16:1) (EC 2.3.1.51), encoded by WP_000965730.1 or SA13_RS12015.
- CTP + H+ + 1,2-dihexadec-9-enoyl-sn-glycerol 3-phosphate => CDP-1,2-dihexadec-9-enoylglycerol + Diphosphate in the cytosol. CDP-diacylglycerol synthetase (n-C16:1) (EC 2.7.7.41), encoded by SA13_RS27330 or WP_000922422.1.
- CDP-1,2-dihexadec-9-enoylglycerol + H2O => CMP + 2 H+ + 1,2-dihexadec-9-enoyl-sn-glycerol 3-phosphate in the cytosol. CDP-Diacylglycerol pyrophostatase (n-C16:1) (EC 3.6.1.26), encoded by WP_000750756.1 or SA13_RS25510.
- CDP-1,2-dihexadec-9-enoylglycerol + Glycerol 3-phosphate => CMP + H+ + Phosphatidylglycerophosphate (dihexadec-9-enoyl, n-C16:1) in the cytosol. Phosphatidylglycerol synthase (n-C16:1) (EC 2.7.8.5), encoded by WP_001160192.1 or SA13_RS17425.
- H2O + Phosphatidylglycerophosphate (dihexadec-9-enoyl, n-C16:1) => Phosphatidylglycerol (dihexadec-9-enoyl, n-C16:1) + phosphate in the cytosol. phosphatidylglycerol phosphate phosphatase (n-C16:1) (EC 3.1.3.27), encoded by (SA13_RS09100 or WP_000154063.1) or (SA13_RS20355 or WP_000948651.1).
- CDP-1,2-dihexadec-9-enoylglycerol + L-serine => CMP + H+ + phosphatidylserine (dihexadec-9-enoyl, n-C16:1) in the cytosol. Phosphatidylserine syntase (n-C16:1) (EC 2.7.8.8), encoded by SA13_RS16565.
- H+ + phosphatidylserine (dihexadec-9-enoyl, n-C16:1) => CO2 + phosphatidylethanolamine (dihexadec-9enoyl, n-C16:1) in the cytosol. Phosphatidylserine decarboxylase (n-C16:1) (EC 4.1.1.65), encoded by SA13_RS19320.
- 1-hexadec-9-enoyl-sn-glycerol 3-phosphate + H2O => Glycerol 3-phosphate + H+ + Hexadecenoate (n-C16:1) in the cytosol. Lysophospholipase L1 (2-acylglycerophosphotidate, n-C16:1) (EC 3.1.1.5), encoded by SA13_RS26150 or WP_000487685.1.
- Glycerol 3-phosphate + Octadecanoyl-ACP (n-C18:0ACP) => 1-octadecanoyl-sn-glycerol 3-phosphate + acyl carrier protein in the cytosol. glycerol-3-phosphate acyltransferase (C18:0) (EC 2.3.1.15), encoded by (SA13_RS25385 or WP_001272784.1) or (SA13_RS22935 and SA13_RS15605).
- 1-octadecanoyl-sn-glycerol 3-phosphate + Stearoyl-CoA (n-C18:0CoA) => CoA + 1,2-dioctadecanoyl-sn-glycerol 3-phosphate in the cytosol. stearoyl-1-acylglycerol-3-phosphate O-acyltransferase (EC 2.3.1.51), encoded by WP_000965730.1 or SA13_RS12015.
- CTP + H+ + 1,2-dioctadecanoyl-sn-glycerol 3-phosphate => CDP-1,2-dioctadecanoylglycerol + Diphosphate in the cytosol. CDP-diacylglycerol synthetase (n-C18:0) (EC 2.7.7.41), encoded by WP_000922422.1 or SA13_RS27330.
- CDP-1,2-dioctadecanoylglycerol + H2O => CMP + 2 H+ + 1,2-dioctadecanoyl-sn-glycerol 3-phosphate in the cytosol. CDP-Diacylglycerol pyrophostatase (n-C18:0) (EC 3.6.1.26), encoded by WP_000750756.1 or SA13_RS25510.
- CDP-1,2-dioctadecanoylglycerol + Glycerol 3-phosphate => CMP + H+ + Phosphatidylglycerophosphate (dioctadecanoyl, n-C18:0) in the cytosol. Phosphatidylglycerol synthase (n-C18:0) (EC 2.7.8.5), encoded by WP_001160192.1 or SA13_RS17425.
- H2O + Phosphatidylglycerophosphate (dioctadecanoyl, n-C18:0) => Phosphatidylglycerol (dioctadecanoyl, n-C18:0) + phosphate in the cytosol. phosphatidylglycerol phosphate phosphatase (n-C18:0) (EC 3.1.3.27), encoded by (WP_000154063.1 or SA13_RS09100) or (SA13_RS20355 or WP_000948651.1).
- CDP-1,2-dioctadecanoylglycerol + L-serine => CMP + H+ + phosphatidylserine (dioctadecanoyl, n-C18:0) in the cytosol. Phosphatidylserine syntase (n-C18:0) (EC 2.7.8.8), encoded by SA13_RS16565.
- H+ + phosphatidylserine (dioctadecanoyl, n-C18:0) => CO2 + phosphatidylethanolamine (dioctadecanoyl, n-C18:0) in the cytosol. Phosphatidylserine decarboxylase (n-C18:0) (EC 4.1.1.65), encoded by SA13_RS19320.
- 1-octadecanoyl-sn-glycerol 3-phosphate + Octadecanoyl-ACP (n-C18:0ACP) => acyl carrier protein + 1,2-dioctadecanoyl-sn-glycerol 3-phosphate in the cytosol. 1-octadecanoyl-sn-glycerol 3-phosphate O-acyltransferase (n-C18:0) (EC 2.3.1.51), encoded by WP_000965730.1 or SA13_RS12015.
- 1-octadecanoyl-sn-glycerol 3-phosphate + H2O => Glycerol 3-phosphate + H+ + octadecanoate (n-C18:0) in the cytosol. Lysophospholipase L1 (2-acylglycerophosphotidate, n-C18:0) (EC 3.1.1.5), encoded by SA13_RS26150 or WP_000487685.1.
- Glycerol 3-phosphate + cis-octadec-11-enoyl-[acyl-carrier protein] (n-C18:1) => 1-octadec-11-enoyl-sn-glycerol 3-phosphate + acyl carrier protein in the cytosol. glycerol-3-phosphate acyltransferase (C18:1) (EC 2.3.1.15), encoded by (WP_001272784.1 or SA13_RS25385) or (SA13_RS15605 and SA13_RS22935).
- 1-octadec-11-enoyl-sn-glycerol 3-phosphate + cis-octadec-11-enoyl-[acyl-carrier protein] (n-C18:1) => acyl carrier protein + 1,2-dioctadec-11-enoyl-sn-glycerol 3-phosphate in the cytosol. 1-octadec-7-enoyl-sn-glycerol 3-phosphate O-acyltransferase (n-C18:1) (EC 2.3.1.51), encoded by SA13_RS12015 or WP_000965730.1.
- CTP + H+ + 1,2-dioctadec-11-enoyl-sn-glycerol 3-phosphate => CDP-1,2-dioctadec-11-enoylglycerol + Diphosphate in the cytosol. CDP-diacylglycerol synthetase (n-C18:1) (EC 2.7.7.41), encoded by WP_000922422.1 or SA13_RS27330.
- CDP-1,2-dioctadec-11-enoylglycerol + H2O => CMP + 2 H+ + 1,2-dioctadec-11-enoyl-sn-glycerol 3-phosphate in the cytosol. CDP-Diacylglycerol pyrophostatase (n-C18:1) (EC 3.6.1.26), encoded by WP_000750756.1 or SA13_RS25510.
- CDP-1,2-dioctadec-11-enoylglycerol + Glycerol 3-phosphate => CMP + H+ + Phosphatidylglycerophosphate (dioctadec-11-enoyl, n-C18:1) in the cytosol. Phosphatidylglycerol synthase (n-C18:1) (EC 2.7.8.5), encoded by SA13_RS17425 or WP_001160192.1.
- H2O + Phosphatidylglycerophosphate (dioctadec-11-enoyl, n-C18:1) => Phosphatidylglycerol (dioctadec-11-enoyl, n-C18:1) + phosphate in the cytosol. phosphatidylglycerol phosphate phosphatase (n-C18:1) (EC 3.1.3.27), encoded by (SA13_RS09100 or WP_000154063.1) or (SA13_RS20355 or WP_000948651.1).
- CDP-1,2-dioctadec-11-enoylglycerol + L-serine => CMP + H+ + phosphatidylserine (dioctadec-11-enoyl, n-C18:1) in the cytosol. Phosphatidylserine syntase (n-C18:1) (EC 2.7.8.8), encoded by SA13_RS16565.
- H+ + phosphatidylserine (dioctadec-11-enoyl, n-C18:1) => CO2 + phosphatidylethanolamine (dioctadec-11-enoyl, n-C18:1) in the cytosol. Phosphatidylserine decarboxylase (n-C18:1) (EC 4.1.1.65), encoded by SA13_RS19320.
- 1-octadec-11-enoyl-sn-glycerol 3-phosphate + H2O => Glycerol 3-phosphate + H+ + octadecenoate (n-C18:1) in the cytosol. Lysophospholipase L1 (2-acylglycerophosphotidate, n-C18:1) (EC 3.1.1.5), encoded by SA13_RS26150 or WP_000487685.1.
- fa4coa,Anteiso-C15:0 CoA Anteisopentadecanoyl-CoA + Glycerol 3-phosphate + H+ => 1-anteisopentadecanoyl-sn-glycerol 3-phosphate (12-methyl-tetradecanoyl, anteiso-C15) + CoA in the cytosol. anteisopentadecanoyl-glycerol-3-phosphate O-acyltransferase (EC 2.3.1.15), encoded by (WP_001272784.1 or SA13_RS25385) or (SA13_RS15605 and SA13_RS22935).
- 1-anteisopentadecanoyl-sn-glycerol 3-phosphate (12-methyl-tetradecanoyl, anteiso-C15) + fa4coa,Anteiso-C15:0 CoA Anteisopentadecanoyl-CoA => CoA + H+ + 1,2-dianteisopentadecanoyl-sn-glycerol 3-phosphate (12-methyl-tetradecanoyl, anteiso-C15) in the cytosol. anteisopentadecanoyl-1-acylglycerol-3-phosphate O-acyltransferase (EC 2.3.1.51), encoded by SA13_RS12015 or WP_000965730.1.
- CTP + H+ + 1,2-dianteisopentadecanoyl-sn-glycerol 3-phosphate (12-methyl-tetradecanoyl, anteiso-C15) => CDP-1,2-dianteisopentadecanoylglycerol (12-methyl-tetradecanoyl, anteiso-C15) + Diphosphate in the cytosol. anteisopentadecanoyl-phosphatidate cytidylyltransferase (EC 2.7.7.41), encoded by WP_000922422.1 or SA13_RS27330.
- CDP-1,2-dianteisopentadecanoylglycerol (12-methyl-tetradecanoyl, anteiso-C15) + Glycerol 3-phosphate => CMP + H+ + Phosphatidylglycerophosphate (12-methyl-tetradecanoyl, anteiso-C15) in the cytosol. anteisopentadecanoyl-CDPdiacylglycerolsn-glycerol-3-phosphate 3-phosphatidyltransferase (EC 2.7.8.5), encoded by WP_001160192.1 or SA13_RS17425.
- H2O + Phosphatidylglycerophosphate (12-methyl-tetradecanoyl, anteiso-C15) => Phosphatidylglycerol (12-methyl-tetradecanoyl, anteiso-C15) + phosphate in the cytosol. anteisopentadecanoyl-Phosphatidylglycerophosphate phosphohydrolase (EC 3.1.3.27), encoded by (SA13_RS09100 or WP_000154063.1) or (WP_000948651.1 or SA13_RS20355).
- CDP-1,2-dianteisopentadecanoylglycerol (12-methyl-tetradecanoyl, anteiso-C15) + L-serine => CMP + H+ + Phosphatidylserine (12-methyl-tetradecanoyl, anteiso-C15) in the cytosol. anteisopentadecanoyl-CDPdiacylglycerol-serine O-phosphatidyltransferase (EC 2.7.8.8), encoded by SA13_RS16565.
- H+ + Phosphatidylserine (12-methyl-tetradecanoyl, anteiso-C15) => CO2 + Phosphatidylethanolamine (12-methyl-tetradecanoyl, anteiso-C15) in the cytosol. anteisopentadecanoyl-phosphatidylserine decarboxylase (EC 4.1.1.65), encoded by SA13_RS19320.
- fa12coa,Anteiso-C17:0 CoA Anteisoheptadecanoyl-CoA + Glycerol 3-phosphate => 1-anteisoheptadecanoyl-sn-glycerol 3-phosphate (14-methyl-hexadecanoyl, anteiso-C17) + CoA in the cytosol. anteisoheptadecanoyl-glycerol-3-phosphate O-acyltransferase (EC 2.3.1.15), encoded by (SA13_RS25385 or WP_001272784.1) or (SA13_RS15605 and SA13_RS22935).
- 1-anteisoheptadecanoyl-sn-glycerol 3-phosphate (14-methyl-hexadecanoyl, anteiso-C17) + fa12coa,Anteiso-C17:0 CoA Anteisoheptadecanoyl-CoA => CoA + 1,2-dianteisoheptadecanoyl-sn-glycerol 3-phosphate (14-methyl-hexadecanoyl, anteiso-C17) in the cytosol. anteisoheptadecanoyl-1-acylglycerol-3-phosphate O-acyltransferase (EC 2.3.1.51), encoded by SA13_RS12015 or WP_000965730.1.
- CTP + H+ + 1,2-dianteisoheptadecanoyl-sn-glycerol 3-phosphate (14-methyl-hexadecanoyl, anteiso-C17) => CDP-1,2-dianteisoheptadecanoylglycerol (14-methyl-hexadecanoyl, anteiso-C17) + Diphosphate in the cytosol. anteisoheptadecanoyl-phosphatidate cytidylyltransferase (EC 2.7.7.41), encoded by WP_000922422.1 or SA13_RS27330.
- CDP-1,2-dianteisoheptadecanoylglycerol (14-methyl-hexadecanoyl, anteiso-C17) + Glycerol 3-phosphate => CMP + H+ + Phosphatidylglycerophosphate (14-methyl-hexadecanoyl, anteiso-C17) in the cytosol. anteisoheptadecanoyl-CDPdiacylglycerolsn-glycerol-3-phosphate 3-phosphatidyltransferase (EC 2.7.8.5), encoded by WP_001160192.1 or SA13_RS17425.
- H2O + Phosphatidylglycerophosphate (14-methyl-hexadecanoyl, anteiso-C17) => Phosphatidylglycerol (14-methyl-hexadecanoyl, anteiso-C17) + phosphate in the cytosol. anteisoheptadecanoyl-Phosphatidylglycerophosphate phosphohydrolase (EC 3.1.3.27), encoded by (SA13_RS09100 or WP_000154063.1) or (WP_000948651.1 or SA13_RS20355).
- CDP-1,2-dianteisoheptadecanoylglycerol (14-methyl-hexadecanoyl, anteiso-C17) + L-serine => CMP + H+ + Phosphatidylserine (14-methyl-hexadecanoyl, anteiso-C17) in the cytosol. anteisoheptadecanoyl-CDPdiacylglycerol-serine O-phosphatidyltransferase (EC 2.7.8.8), encoded by SA13_RS16565.